AGORA2 Salmonella enterica subsp enterica serovar Agona str 49 E 09: Nucleotide sugar metabolism
Organism: Salmonella enterica subsp enterica serovar Agona str 49 E 09
6 reactions and 14 genes.

reaction | equation | compartment | EC | gene rule | PMID
AGPGT: GTP:alpha-D-glucose-1-phosphate guanylyltransferase | D-Glucose 1-phosphate + GTP + H+ -> GDP-glucose + Diphosphate | cytosol | - | WP_000011576.1 or SA49_RS22575 | -
DDOGE: CDP-3,6-dideoxy-D-glucose 2-epimerase | CDP-3,6-dideoxy-D-glucose <-> CDP-3,6-dideoxy-D-mannose | cytosol | - | SA49_RS25770 | -
G1PAT: ADP:glucose-1-phosphate adenylyltransferase | ADP + D-Glucose 1-phosphate + H+ <-> ADP alpha-D-glucoside(2-) + phosphate | cytosol | - | WP_001092269.1 | -
G1PTT: Glucose-1-Phosphate Thymidylyltransferase | dTTP + D-Glucose 1-phosphate + H+ -> dTDP-glucose(2-) + Diphosphate | cytosol | 2.7.7.24 | WP_000857531.1 or SA49_RS08885 or WP_000676080.1 or SA49_RS25755 | -
TDPGDH: DTDPglucose 4, 6-Dehydratase | dTDP-glucose(2-) -> dTDP-4-dehydro-6-deoxy-alpha-D-glucose(2-) + H2O | cytosol | 4.2.1.46 | SA49_RS08875 or WP_000822143.1 or WP_000697849.1 or SA49_RS25760 | -
R5PPT: ATP:D-ribose-5-phosphate 1-phosphotransferase | ATP + alpha-D-Ribose 5-phosphate <-> ADP + H+ + D-Ribose 1,5-bisphosphate | cytosol | - | SA49_RS17820 or WP_000068097.1 | -

Genes: WP_000011576.1, SA49_RS22575, SA49_RS25770, WP_001092269.1, WP_000857531.1, SA49_RS08885, WP_000676080.1, SA49_RS25755, SA49_RS17820, WP_000068097.1, SA49_RS08875, WP_000822143.1, WP_000697849.1, SA49_RS25760